A KEGG organism pathway
Organism: Francisella tularensis subsp. mediasiatica FSC147 (Prokaryotes > Bacteria > other Gammaproteobacteria > Francisella)
Projected from a reference pathway through KEGG orthologs, so not all of it need apply to this organism.

Reaction sequence 1:
1. D-Fructose 6-phosphate => D-Glucosamine 6-phosphate. L-Glutamine + D-Fructose 6-phosphate <=> L-Glutamate + D-Glucosamine 6-phosphate (R00768, EC 2.6.1.16). Catalysed by glutamine---fructose-6-phosphate transaminase (isomerizing): glmS (FTM_0543), FTM_0674.
2. D-Glucosamine 6-phosphate => alpha-D-Glucosamine 1-phosphate. alpha-D-Glucosamine 1-phosphate <=> D-Glucosamine 6-phosphate (R02060, EC 5.4.2.10). Catalysed by phosphoglucosamine mutase: mrsA (FTM_0143).
3. alpha-D-Glucosamine 1-phosphate => N-Acetyl-alpha-D-glucosamine 1-phosphate. Acetyl-CoA + alpha-D-Glucosamine 1-phosphate <=> CoA + N-Acetyl-alpha-D-glucosamine 1-phosphate (R05332, EC 2.3.1.157). Catalysed by bifunctional UDP-N-acetylglucosamine pyrophosphorylase / glucosamine-1-phosphate N-acetyltransferase: glmU (FTM_0542).
4. N-Acetyl-alpha-D-glucosamine 1-phosphate => UDP-N-acetyl-alpha-D-glucosamine. UTP + N-Acetyl-alpha-D-glucosamine 1-phosphate <=> Diphosphate + UDP-N-acetyl-alpha-D-glucosamine (R00416, EC 2.7.7.23). Catalysed by bifunctional UDP-N-acetylglucosamine pyrophosphorylase / glucosamine-1-phosphate N-acetyltransferase: glmU.
5. UDP-N-acetyl-alpha-D-glucosamine => UDP-N-acetyl-3-(1-carboxyvinyl)-D-glucosamine. Phosphoenolpyruvate + UDP-N-acetyl-alpha-D-glucosamine <=> UDP-N-acetyl-3-(1-carboxyvinyl)-D-glucosamine + Orthophosphate (R00660, EC 2.5.1.7). Catalysed by UDP-N-acetylglucosamine 1-carboxyvinyltransferase: murA (FTM_0511).
6. UDP-N-acetyl-3-(1-carboxyvinyl)-D-glucosamine => UDP-N-acetylmuramate. UDP-N-acetylmuramate + NAD+ <=> UDP-N-acetyl-3-(1-carboxyvinyl)-D-glucosamine + NADH + H+ (R03191, EC 1.3.1.98). Catalysed by UDP-N-acetylmuramate dehydrogenase: murB (FTM_0512). Alternatively: UDP-N-acetylmuramate + NADP+ <=> UDP-N-acetyl-3-(1-carboxyvinyl)-D-glucosamine + NADPH + H+ (R03192, EC 1.3.1.98). Catalysed by UDP-N-acetylmuramate dehydrogenase: murB.

Reaction sequence 2:
1. D-Ribulose 5-phosphate => D-Arabinose 5-phosphate. D-Arabinose 5-phosphate <=> D-Ribulose 5-phosphate (R01530, EC 5.3.1.13). Catalysed by arabinose-5-phosphate isomerase: kpsF (FTM_1050).
2. D-Arabinose 5-phosphate => 3-Deoxy-D-manno-octulosonate 8-phosphate. 3-Deoxy-D-manno-octulosonate 8-phosphate + Orthophosphate <=> Phosphoenolpyruvate + D-Arabinose 5-phosphate + H2O (R03254, EC 2.5.1.55). Catalysed by 2-dehydro-3-deoxyphosphooctonate aldolase (KDO 8-P synthase): kdsA (FTM_1383).
3. 3-Deoxy-D-manno-octulosonate 8-phosphate => 3-Deoxy-D-manno-octulosonate. 3-Deoxy-D-manno-octulosonate 8-phosphate + H2O <=> 3-Deoxy-D-manno-octulosonate + Orthophosphate (R03350, EC 3.1.3.45). Catalysed by 3-deoxy-D-manno-octulosonate 8-phosphate phosphatase (KDO 8-P phosphatase): yrbI (FTM_0923).
4. 3-Deoxy-D-manno-octulosonate => CMP-3-deoxy-D-manno-octulosonate. CTP + 3-Deoxy-D-manno-octulosonate <=> Diphosphate + CMP-3-deoxy-D-manno-octulosonate (R03351, EC 2.7.7.38). Catalysed by 3-deoxy-manno-octulosonate cytidylyltransferase (CMP-KDO synthetase): kdsB (FTM_0734).

Reaction sequence 3:
1. UDP-N-acetyl-alpha-D-glucosamine => UDP-N-acetyl-2-amino-2-deoxy-D-glucuronate. UDP-N-acetyl-alpha-D-glucosamine + 2 NAD+ + H2O <=> UDP-N-acetyl-2-amino-2-deoxy-D-glucuronate + 2 NADH + 2 H+ (R00421, EC 1.1.1.136). Catalysed by UDP-N-acetyl-D-glucosamine/UDP-N-acetyl-D-galactosamine dehydrogenase: wbtE (FTM_1494).
2. UDP-N-acetyl-2-amino-2-deoxy-D-glucuronate <=> UDP-N-acetyl-D-galactosaminuronic acid (R08706, EC 5.1.3.45). Catalysed by UDP-N-acetylglucosamine/UDP-N-acetyl-alpha-D-glucosaminouronate 4-epimerase: wbtF (FTM_1493).
3. From the substrate of step 1: UDP-N-acetyl-alpha-D-glucosamine <=> UDP-N-acetyl-D-galactosamine (R00418, EC 5.1.3.7). Catalysed by UDP-N-acetylglucosamine/UDP-N-acetyl-alpha-D-glucosaminouronate 4-epimerase: wbtF.
4. UDP-N-acetyl-D-galactosamine => UDP-N-acetyl-D-galactosaminuronic acid. UDP-N-acetyl-D-galactosamine + 2 NAD+ + H2O <=> UDP-N-acetyl-D-galactosaminuronic acid + 2 NADH + 2 H+ (R06894, EC 1.1.1.-). Catalysed by UDP-N-acetyl-D-glucosamine/UDP-N-acetyl-D-galactosamine dehydrogenase: wbtE.

Reaction sequence 4:
1. alpha-D-Glucose => alpha-D-Glucose 6-phosphate. ATP + alpha-D-Glucose <=> ADP + alpha-D-Glucose 6-phosphate (R01786, EC 2.7.1.2). Catalysed by glucokinase: glk (FTM_0520); glucokinase: FTM_0850, FTM_1376, FTM_1377.
2. alpha-D-Glucose 6-phosphate => D-Glucose 1-phosphate. D-Glucose 1-phosphate <=> alpha-D-Glucose 6-phosphate (R00959, EC 5.4.2.2). Catalysed by phosphoglucomutase: pgm (FTM_0570).
3. D-Glucose 1-phosphate => UDP-glucose. UTP + D-Glucose 1-phosphate <=> Diphosphate + UDP-glucose (R00289, EC 2.7.7.9). Catalysed by UTP--glucose-1-phosphate uridylyltransferase: galU (FTM_0772).

Reaction sequence 5:
1. alpha-D-Galactose => alpha-D-Galactose 1-phosphate. ATP + alpha-D-Galactose <=> ADP + alpha-D-Galactose 1-phosphate (R01092, EC 2.7.1.6). Catalysed by galactokinase: galK (FTM_0736).
2. alpha-D-Galactose 1-phosphate => UDP-alpha-D-galactose. UDP-glucose + alpha-D-Galactose 1-phosphate <=> D-Glucose 1-phosphate + UDP-alpha-D-galactose (R00955, EC 2.7.7.12). Catalysed by UDPglucose--hexose-1-phosphate uridylyltransferase: galT (FTM_0737).

Reaction sequence 6 (genes listed for only part of it):
1. D-Glucose 1-phosphate => dTDP-glucose. dTTP + D-Glucose 1-phosphate <=> Diphosphate + dTDP-glucose (R02328, EC 2.7.7.24). Catalysed by glucose-1-phosphate thymidylyltransferase: wbtL (FTM_1485).
2. dTDP-glucose => dTDP-4-oxo-6-deoxy-D-glucose. dTDP-glucose <=> dTDP-4-oxo-6-deoxy-D-glucose + H2O (R06513, EC 4.2.1.46). Catalysed by dTDP-glucose 4,6-dehydratase: wbtM (FTM_1484).
3. dTDP-4-oxo-6-deoxy-D-glucose => dTDP-4-dehydro-beta-L-rhamnose. Reaction R06514. No gene is listed for this step.
4. dTDP-4-dehydro-beta-L-rhamnose => dTDP-L-rhamnose. Reaction R02777. No gene is listed for this step.

Reaction sequence 7 (genes listed for only part of it):
1. D-Mannose => D-Mannose 6-phosphate. Reaction R01326. No gene is listed for this step.
2. D-Mannose 6-phosphate <=> D-Mannose 1-phosphate (R01818, EC 5.4.2.8). Catalysed by phosphomannomutase: manB (FTM_1482).
3. D-Mannose 1-phosphate => GDP-mannose. GTP + D-Mannose 1-phosphate <=> Diphosphate + GDP-mannose (R00885, EC 2.7.7.13). Catalysed by mannose-1-phosphate guanylyltransferase: manC (FTM_1483).

Further reactions:
UDP-N-acetyl-alpha-D-glucosamine => UDP-2-acetamido-4-dehydro-2,6-dideoxyglucose. UDP-N-acetyl-alpha-D-glucosamine <=> UDP-2-acetamido-4-dehydro-2,6-dideoxyglucose + H2O (R10266, EC 4.2.1.135). Catalysed by UDP-N-acetylglucosamine 4,6-dehydratase: wbtA (FTM_1498).
Sedoheptulose 7-phosphate <=> D-glycero-beta-D-manno-Heptose 7-phosphate (R05645, EC 5.3.1.28). Catalysed by D-sedoheptulose 7-phosphate isomerase: FTM_0039.
Sedoheptulose 7-phosphate <=> D-glycero-alpha-D-manno-Heptose 7-phosphate (R09769, EC 5.3.1.28). Catalysed by D-sedoheptulose 7-phosphate isomerase: FTM_0039.
1,6-Anhydro-N-acetyl-beta-muramate => N-Acetylmuramic acid 6-phosphate. ATP + 1,6-Anhydro-N-acetyl-beta-muramate + H2O <=> ADP + N-Acetylmuramic acid 6-phosphate (R12755, EC 2.7.1.170). Catalysed by anhydro-N-acetylmuramic acid kinase: FTM_1103.
UDP-glucose <=> UDP-alpha-D-galactose (R00291, EC 5.1.3.2). Catalysed by UDP-glucose 4-epimerase: galE (FTM_1047).
D-Glucose 1-phosphate => ADP-glucose. ATP + D-Glucose 1-phosphate <=> Diphosphate + ADP-glucose (R00948, EC 2.7.7.27). Catalysed by glucose-1-phosphate adenylyltransferase: glgC (FTM_0571).
alpha-D-Glucose 6-phosphate <=> D-Fructose 6-phosphate (R13199, EC 5.3.1.9). Catalysed by glucose-6-phosphate isomerase: pgi (FTM_1328).
D-Fructose => D-Fructose 6-phosphate. ATP + D-Fructose <=> ADP + D-Fructose 6-phosphate (R00760, EC 2.7.1.4). Catalysed by fructokinase: cscK (FTM_1345).

This pathway is Biosynthesis of nucleotide sugars - Francisella tularensis subsp. mediasiatica FSC147.
KEGG pathway ftm01250
Class: Pathway map

Modules complete in this genome:
CMP-KDO biosynthesis, ribulose-5P => CMP-KDO (M00063)
UDP-Glc biosynthesis, Glc => UDP-Glc (M00549)
UDP-Gal biosynthesis, Gal => UDP-Gal (M00554)
UDP-GlcNAc biosynthesis, prokaryotes, Fru-6P => UDP-GlcNAc (M00909)
UDP-MurNAc biosynthesis, Fru-6P => UDP-MurNAc (M00995)
UDP-GalNAcA biosynthesis, UDP-GlcNAc => UDP-GalNAcA (M01036)
